SRR9206125.asm1 (Gibbons-Lab/2021_microbiome_course_data): Nucleotide Metabolism
Organism: an organism or community that the file does not name
46 reactions and 18 genes.
The model file names no subsystems; reactions are grouped by the subsystem or pathway that their identifiers have in BiGG, VMH, KEGG or MetaCyc, so a group may be only a fragment of its pathway.

1. Adenylate kinase (Inorganic triphosphate), EC 2.7.4.3
   AMP + Inorganic triphosphate <=> ADP + Diphosphate  (cytosol)
   Genes: k141_16_77
   MetaNetX MNXR95451

2. Adenylate kinase (Inorganic triphosphate)
   AMP + Inorganic triphosphate <=> ADP + Diphosphate  (cytosol)
   Genes: k141_16_77

3. NCAIR synthetase and NCAIR mutase
   5-amino-1-(5-phospho-D-ribosyl)imidazole + ATP + Bicarbonate => 5-amino-1-(5-phospho-D-ribosyl)imidazole-4-carboxylate + ADP + H+ + Phosphate  (cytosol)
   Genes: k141_21_21 and k141_21_22

4. Aspartate carbamoyltransferase
   L-Aspartate + Carbamoyl phosphate => N-Carbamoyl-L-aspartate + H+ + Phosphate  (cytosol)
   Genes: k141_0_187

5. DTTP cytidine 5'-phosphotransferase
   Cytidine + DTTP <=> CMP + DTDP + H+  (cytosol)
   Genes: k141_44_32

6. CMP deaminase, EC 3.5.4.12
   CMP + H2O + H+ => Ammonium + UMP  (cytosol)
   Genes: k141_37_58
   MetaNetX MNXR96803

7. CTP synthase  NH3, EC 6.3.4.2
   ATP + Ammonium + UTP => ADP + CTP + 2 H+ + Phosphate  (cytosol)
   Genes: k141_15_67
   Rhea 16597, 16598; KEGG R00571; MetaNetX MNXR96944

8. Cytidine kinase (ATP)
   ATP + Cytidine => ADP + CMP + H+  (cytosol)
   Genes: k141_44_32

9. Cytidine kinase (GTP)
   Cytidine + GTP => CMP + GDP + H+  (cytosol)
   Genes: k141_44_32

10. Cytidylate kinase (dCMP,dGTP)
   Cytidine + DGTP <=> CMP + DGDP + H+  (cytosol)
   Genes: k141_44_32

11. DATP cytidine 5'-phosphotransferase
   Cytidine + DATP => CMP + DADP + H+  (cytosol)
   Genes: k141_44_32

12. Deoxyadenosine kinase
   ATP + Deoxyadenosine => ADP + DAMP + H+  (cytosol)
   Genes: k141_15_38

13. DATP uridine 5'-phosphotransferase
   DATP + Uridine => DADP + UMP + H+  (cytosol)
   Genes: k141_44_32

14. DCTP cytidine 5'-phosphotransferase
   Cytidine + DCTP => CMP + DCDP + H+  (cytosol)
   Genes: k141_44_32

15. ATP deoxyguanosine 5'-phosphotransferase
   ATP + Deoxyguanosine => ADP + DGMP + H+  (cytosol)
   Genes: k141_15_38

16. DGTP uridine 5'-phosphotransferase
   DGTP + Uridine => DGDP + UMP + H+  (cytosol)
   Genes: k141_44_32

17. Dihydoorotic acid dehydrogenase NAD
   (S)-Dihydroorotate + NAD+ => H+ + NADH + Orotate  (cytosol)
   Genes: k141_0_40 or (k141_0_181 and k141_0_182)

18. DTTP uridine 5'-phosphotransferase
   DTTP + Uridine => DTDP + UMP + H+  (cytosol)
   Genes: k141_44_32

19. DUTP cytidine 5'-phosphotransferase
   Cytidine + DUTP => CMP + DUDP + H+  (cytosol)
   Genes: k141_44_32

20. DUTP uridine 5'-phosphotransferase
   DUTP + Uridine => DUDP + UMP + H+  (cytosol)
   Genes: k141_44_32

21. Glutamyl-tRNA synthetase
   ATP + L-Glutamate + TRNA (Glu) => AMP + L-Glutamyl-tRNA(Glu) + Diphosphate  (cytosol)
   Genes: k141_62_57

22. 5-Methylcytosine aminohydrolase, EC 3.5.4.1
   5-Methylcytosine + H2O + H+ => Ammonium + Thymine  (cytosol)
   Genes: k141_64_35
   Rhea 30759, 30760; KEGG R01411; MetaNetX MNXR101425

23. Nucleoside triphosphate pyrophosphorylase (ditp)
   DITP(4-) + H2O => DIMP C10H12N4O7P + Diphosphate + H+  (cytosol)
   Genes: k141_41_90

24. Nucleoside triphosphate pyrophosphorylase (xtp)
   H2O + XTP => Diphosphate + Xanthosine 5'-phosphate + H+  (cytosol)
   Genes: k141_41_90

25. Nucleoside triphosphate pyrophosphorylase (dgtp)
   DGTP + H2O => DGMP + Diphosphate + H+  (cytosol)
   Genes: k141_41_90

26. Nucleoside triphosphate pyrophosphorylase (gtp)
   GTP + H2O => GMP + Diphosphate + H+  (cytosol)
   Genes: k141_41_90

27. Nucleoside triphosphate pyrophosphorylase (utp)
   H2O + UTP => Diphosphate + UMP + H+  (cytosol)
   Genes: k141_41_90

28. Nucleoside triphosphate pyrophosphorylase (itp)
   H2O + ITP => IMP + Diphosphate + H+  (cytosol)
   Genes: k141_41_90

29. Purine-nucleoside phosphorylase (Adenosine)
   Adenosine + Phosphate <=> Adenine + Alpha-D-Ribose 1-phosphate  (cytosol)
   Genes: k141_70_23

30. Purine-nucleoside phosphorylase (Deoxyadenosine)
   Deoxyadenosine + Phosphate <=> 2-Deoxy-D-ribose 1-phosphate + Adenine  (cytosol)
   Genes: k141_70_23

31. Deoxyuridine phosphorylase
   Deoxyuridine + Phosphate <=> 2-Deoxy-D-ribose 1-phosphate + Uracil  (cytosol)
   Genes: k141_70_23

32. Purine-nucleoside phosphorylase (Deoxyguanosine)
   Deoxyguanosine + Phosphate <=> 2-Deoxy-D-ribose 1-phosphate + Guanine  (cytosol)
   Genes: k141_70_23

33. Purine-nucleoside phosphorylase (Deoxyinosine)
   Deoxyinosine + Phosphate <=> 2-Deoxy-D-ribose 1-phosphate + Hypoxanthine  (cytosol)
   Genes: k141_70_23

34. Purine-nucleoside phosphorylase (Inosine)
   Inosine + Phosphate <=> Hypoxanthine + Alpha-D-Ribose 1-phosphate  (cytosol)
   Genes: k141_70_23

35. Purine-nucleoside phosphorylase (Xanthosine)
   Phosphate + Xanthosine <=> Alpha-D-Ribose 1-phosphate + Xanthine  (cytosol)
   Genes: k141_70_23

36. Purine-nucleoside phosphorylase (Guanosine)
   Guanosine + Phosphate => Guanine + Alpha-D-Ribose 1-phosphate  (cytosol)
   Genes: k141_70_23

37. Thymidine kinase (ATP:thymidine)
   ATP + Thymidine => ADP + DTMP + H+  (cytosol)
   Genes: k141_47_98

38. UTP cytidine 5'-phosphotransferase
   Cytidine + UTP => CMP + UDP + H+  (cytosol)
   Genes: k141_44_32

39. DCTP uridine 5'-phosphotransferase
   DCTP + Uridine => DCDP + UMP + H+  (cytosol)
   Genes: k141_44_32

40. UTP uridine 5'-phosphotransferase
   Uridine + UTP => UDP + UMP + H+  (cytosol)
   Genes: k141_44_32

41. Uridine kinase (ATP:Uridine)
   ATP + Uridine => ADP + UMP + H+  (cytosol)
   Genes: k141_44_32

42. Uridine kinase (GTP:Uridine)
   GTP + Uridine => GDP + UMP + H+  (cytosol)
   Genes: k141_44_32

43. Uridine kinase (ITP:Uridine)
   ITP + Uridine => IDP + UMP + H+  (cytosol)
   Genes: k141_44_32

44. ITP cytidine 5'-phosphotransferase
   Cytidine + ITP => CMP + IDP + H+  (cytosol)
   Genes: k141_47_43

45. Deoxyuridine kinase (ATP:Deoxyuridine)
   ATP + Deoxyuridine => ADP + DUMP + H+  (cytosol)
   Genes: k141_47_98

46. 5'-nucleotidase (dUMP)
   DUMP + H2O => Deoxyuridine + Phosphate  (cytosol)
   Genes: k141_16_84 or k141_47_98